AGORA2 Providencia alcalifaciens PAL 1: Glutathione metabolism
Organism: Providencia alcalifaciens PAL 1
8 reactions and 11 genes.
Reactions are grouped by the subsystem they have in other AGORA2 strains.

reaction | equation | compartment | EC | gene rule | PMID
5GLUP5T1: (5-Glutamyl)-peptide:amino-acid 5-glutamyltransferase | L-3-Cyanoalanine + L-glutamate + proton <-> gamma-Glutamyl-beta-cyanoalanine + Water | cytoplasm | 2.3.2.2 | HMPREF1566_RS08180 | -
5GLUP5T2: (5-Glutamyl)-peptide:amino-acid 5-glutamyltransferase | L-3-Cyanoalanine + L-glutamate + 2 proton -> gamma-Glutamyl-3-aminopropiononitrile + Carbon dioxide + Water | cytoplasm | 2.3.2.2 | HMPREF1566_RS08180 | -
AMPTASECG: Alanyl Aminopeptidase (Cys-Gly) | L-cysteinylglycine + Water -> L-cysteine + Glycine | cytoplasm | 3.4.11.1, 3.4.11.2, 3.4.11.23, 3.4.13.-, 3.4.13.18 | HMPREF1566_RS17190 or HMPREF1566_RS05955 or HMPREF1566_RS13355 or HMPREF1566_RS07065 or HMPREF1566_RS14615 or HMPREF1566_RS00905 or HMPREF1566_RS14615 | -
GLUCYS: Gamma-Glutamylcysteine Synthetase | ATP + L-cysteine + L-glutamate -> ADP + gamma-L-Glutamyl-L-cysteine + proton + hydrogenphosphate | cytoplasm | 6.3.2.2 | HMPREF1566_RS09200 | -
GTHS: Glutathione Synthetase | ATP + gamma-L-Glutamyl-L-cysteine + Glycine -> ADP + Reduced glutathione + proton + hydrogenphosphate | cytoplasm | 6.3.2.3 | HMPREF1566_RS09000 | -
GTHP: Glutathione Peroxidase | 2 Reduced glutathione + Hydrogen peroxide -> Oxidized glutathione + 2 Water | cytoplasm | 1.11.1.9 | HMPREF1566_RS06065 | -
GTHRD: glutathione disulfide reductase | 2 Reduced glutathione + Nicotinamide adenine dinucleotide phosphate <-> Oxidized glutathione + proton + Nicotinamide adenine dinucleotide phosphate - reduced | cytoplasm | 1.8.1.7 | HMPREF1566_RS16035 | -
GGTA: Gamma-glutamyltransferase | L-cysteinylglycine + L-glutamate -> Reduced glutathione + Water | cytoplasm | 2.3.2.2 | HMPREF1566_RS08180 | -

Genes: HMPREF1566_RS08180, HMPREF1566_RS17190, HMPREF1566_RS05955, HMPREF1566_RS13355, HMPREF1566_RS07065, HMPREF1566_RS14615, HMPREF1566_RS00905, HMPREF1566_RS09200, HMPREF1566_RS06065, HMPREF1566_RS16035, HMPREF1566_RS09000